AGORA2 Streptococcus pneumoniae GA40563: Starch and sucrose metabolism
Organism: Streptococcus pneumoniae GA40563
20 reactions and 8 genes.

1. Amylomaltase (maltotriose), EC 2.4.1.25
   Maltose + maltotriose => D-glucose + Maltotetraose  (cytosol)
   Genes: CN30_RS13630

2. beta-glucosidase (methyl-alpha-D-glucoside), EC 3.2.1.21
   H2O + alpha-Methyl-D-glucoside <=> D-glucose + methanol  (cytosol)
   Genes: CN30_RS04860 or CN30_RS13120

3. beta-glucosidase, EC 3.2.1.21
   H2O + beta-Methylglucoside <=> D-glucose + methanol  (cytosol)
   Genes: CN30_RS13120 or CN30_RS04860

4. Amylomaltase (maltotetraose), EC 2.4.1.25
   Maltose + Maltotetraose => D-glucose + maltopentaose  (cytosol)
   Genes: CN30_RS13630

5. Amylomaltase (maltopentaose), EC 2.4.1.25
   Maltose + maltopentaose => D-glucose + Maltohexaose  (cytosol)
   Genes: CN30_RS13630

6. Amylomaltase (maltohexaose), EC 2.4.1.25
   Maltose + Maltohexaose => D-glucose + maltoheptaose  (cytosol)
   Genes: CN30_RS13630

7. Maltodextrin phosphorylase (maltoheptaose), EC 2.4.1.1
   maltoheptaose + phosphate <=> D-Glucose 1-phosphate + Maltohexaose  (cytosol)
   Genes: CN30_RS13625

8. Maltodextrin phosphorylase (maltopentaose), EC 2.4.1.1
   maltopentaose + phosphate <=> D-Glucose 1-phosphate + Maltotetraose  (cytosol)
   Genes: CN30_RS13625

9. Maltodextrin phosphorylase (maltohexaose), EC 2.4.1.1
   Maltohexaose + phosphate <=> D-Glucose 1-phosphate + maltopentaose  (cytosol)
   Genes: CN30_RS13625

10. Alpha-Amylase, Extracellular (Glygn2 -> Glygn4)
   glycogen, structure 2 (glycogenin-1,6-{7[1,4-Glc], 4[1,4-Glc]}) + 8 H2O => 8 D-glucose + glycogen, structure 4 (glycogenin-1,6-{2[1,4-Glc], [1,4-Glc]})  (extracellular space)

11. Oligo-1, 6-Glucosidase (Glygn4 -> Glygn5), Extracellular
   glycogen, structure 4 (glycogenin-1,6-{2[1,4-Glc], [1,4-Glc]}) + H2O => D-glucose + glycogen, structure 5 (glycogenin-2[1,4-Glc])  (extracellular space)

12. Glucoamylase, Extracellular (Glygn5 -> Malt)
   glycogen, structure 5 (glycogenin-2[1,4-Glc]) + H2O => Tyr-194 of apo-glycogenin protein (primer for glycogen synthesis) + Maltose  (extracellular space)

13. 1,4-beta-D-Glucan glucohydrolase, EC 3.2.1.21
   cellobiose + H2O => 2 D-glucose  (cytosol)
   Genes: CN30_RS04860 or CN30_RS13120

14. beta-fructofuranosidase, EC 3.2.1.26
   H2O + Sucrose 6-phosphate => D-Fructose + D-Glucose 6-phosphate  (cytosol)

15. glycogen synthase (ADPGlc), EC 2.4.1.21
   ADP alpha-D-glucoside(2-) => ADP + Glycogen + H+  (cytosol)
   Genes: CN30_RS08785

16. glycogen phosphorylase
   Glycogen + phosphate => D-Glucose 1-phosphate  (cytosol)
   Genes: CN30_RS13625

17. Alpha-Glucosidase, EC 3.2.1.20
   H2O + Maltose => 2 D-glucose  (cytosol)
   Genes: CN30_RS05055

18. maltose-6-phosphate hydrolase, EC 3.2.1.122
   H2O + Maltose 6-phosphate => D-Glucose 6-phosphate + D-glucose  (cytosol)

19. maltose O-acetyltransferase, EC 2.3.1.79
   Acetyl-CoA + Maltose <=> Acetyl-maltose + CoA  (cytosol)
   Genes: CN30_RS04035

20. trehalose-6-phosphate hydrolase, EC 3.2.1.93
   H2O + alpha,alpha-Trehalose 6-phosphate => D-Glucose 6-phosphate + D-glucose  (cytosol)
   Genes: CN30_RS12325

Genes: CN30_RS13630, CN30_RS04860, CN30_RS13120, CN30_RS13625, CN30_RS08785, CN30_RS05055, CN30_RS04035, CN30_RS12325